palmitoleate biosynthesis I (from (5Z)-dodec-5-enoate) in Cupriavidus necator H16
Subsystem of Model Exported from COBRA Toolbox (SBRCNottingham/CnecatorGSM), a genome-scale metabolic model of Cupriavidus necator H16. It holds 8 reactions and 7 genes.
The model file names no subsystems; reactions are grouped by the subsystem or pathway that their identifiers have in BiGG, VMH, KEGG or MetaCyc, so a group may be only a fragment of its pathway.

1. RXN-10657_odd (RXN_10657_odd)
   NADH + H+ + M Trans D3 cis D7 pentadecenoyl ACPs → NAD+ + M Cis Delta7 pentadecenoyl ACPs  (cytosol)
   Genes: PHG261 or fabI1 [H16_A2410] or fabI2 [H16_B1629]

2. RXN-10658_odd (RXN_10658_odd)
   M MALONYL ACP + H+ + M Cis Delta7 pentadecenoyl ACPs → CO2 + M 3 oxo cis D9 heptadecenoyl ACPs + M ACP  (cytosol)
   Genes: fabB [H16_B1667] or fabF [H16_A2565] or fabH [H16_A2569]

3. RXN-10660 (RXN_10660)
   M 3 hydroxy cis D9 hexaecenoyl ACPs ⇌ H2O + M Trans D3 cis D9 hexadecenoyl ACPs  (cytosol)
   Genes: h16_A2044 [H16_A2044]

4. RXN-10661 (RXN_10661)
   NADH + H+ + M Trans D3 cis D9 hexadecenoyl ACPs → M Palmitoleoyl ACPs + NAD+  (cytosol)
   Genes: PHG261 or fabI1 [H16_A2410] or fabI2 [H16_B1629]

5. RXN-10660_odd (RXN_10660_odd)
   M 3 hydroxy cis D9 heptaecenoyl ACPs ⇌ H2O + M Trans D3 cis D9 heptadecenoyl ACPs  (cytosol)
   Genes: h16_A2044 [H16_A2044]

6. RXN-10661_odd (RXN_10661_odd), EC 1.3.1.9
   NADH + H+ + M Trans D3 cis D9 heptadecenoyl ACPs → NAD+ + M Heptadecoleoyl ACPs  (cytosol)
   Genes: fabI1 [H16_A2410] or fabI2 [H16_B1629] or PHG261

7. RXN-10656 (RXN_10656)
   M 3 hydroxy cis D7 tetraecenoyl ACPs ⇌ M Trans D3 cis D7 tetradecenoyl ACPs + H2O  (cytosol)
   Genes: h16_A2044 [H16_A2044]

8. RXN-10657 (RXN_10657)
   M Trans D3 cis D7 tetradecenoyl ACPs + NADH + H+ → NAD+ + M Cis Delta7 tetradecenoyl ACPs  (cytosol)
   Genes: PHG261 or fabI1 [H16_A2410] or fabI2 [H16_B1629]